One subsystem of AGORA2 Salmonella enterica subsp enterica serovar Agona str 29 O 08, a genome-scale metabolic model of Salmonella enterica subsp enterica serovar Agona str 29 O 08, version 2.01: 12 reactions and 36 genes.

1. formamidase, EC 3.5.1.49
   Formamide + Water -> Formate + Ammonium  (cytosol)

2. Formate Dehydrogenase, EC 1.2.1.2
   Formate + Nicotinamide adenine dinucleotide -> Carbon dioxide + Nicotinamide adenine dinucleotide - reduced  (cytosol)
   Genes: SA29_RS22925 or (SA29_RS22910 or SA29_RS22915) or SA29_RS22920 or (SA29_RS06025 or SA29_RS06020) or SA29_RS17765 or SA29_RS17760 or SA29_RS17755
   Rhea 15988; KEGG R00519; MetaNetX MNXR99475

3. Glyoxylate synthase, reversible, EC 2.3.3.9
   Coenzyme A + proton + L-malate <-> Acetyl-CoA + glyoxylate + Water  (cytosol)
   Genes: 1265640.3.3342_44.peg
   MetaNetX MNXR3388

4. glyoxalate carboligase, EC 4.1.1.47
   2 glyoxylate + proton -> 2-Hydroxy-3-oxopropanoate + Carbon dioxide  (cytosol)
   Genes: SA29_RS17220 or WP_001096868.1
   MetaNetX MNXR2736

5. hydroxypyruvate isomerase, EC 5.3.1.22
   3-hydroxypyruvate <-> 2-Hydroxy-3-oxopropanoate  (cytosol)
   Genes: SA29_RS20365 or SA29_RS17215 or WP_000943594.1
   MetaNetX MNXR3014

6. tartronate semialdehyde reductase irreversible
   2-Hydroxy-3-oxopropanoate + proton + Nicotinamide adenine dinucleotide - reduced -> D-glycerate + Nicotinamide adenine dinucleotide  (cytosol)
   Genes: (SA29_RS22890 or SA29_RS17210 or WP_000178106.1 or WP_000765815.1) or (WP_000765815.1 or WP_000178106.1 or SA29_RS22890 or SA29_RS17210)

7. Glycerate Kinase, EC 2.7.1.165, 2.7.1.31
   ATP + D-glycerate -> D-Glycerate 2-phosphate + ADP + proton  (cytosol)
   Genes: SA29_RS09775 or SA29_RS24520
   KEGG R08572; MetaNetX MNXR100329

8. tartronate semialdehyde reductase, NADP, EC 1.1.1.60
   2-Hydroxy-3-oxopropanoate + proton + Nicotinamide adenine dinucleotide phosphate - reduced <-> D-glycerate + Nicotinamide adenine dinucleotide phosphate  (cytosol)
   Genes: (WP_000765815.1 or WP_000178106.1 or SA29_RS22890 or SA29_RS17210) or (WP_000765815.1 or WP_000178106.1 or SA29_RS22890 or SA29_RS17210)
   MetaNetX MNXR6034

9. Glyoxylate Oxidase
   glyoxylate + Water + Nicotinamide adenine dinucleotide -> 2 proton + Nicotinamide adenine dinucleotide - reduced + oxalate(2-)  (cytosol)
   Genes: WP_000183988.1 or SA29_RS15510 or WP_001097674.1 or WP_001075642.1 or WP_000985847.1 or WP_000153505.1
   MetaNetX MNXR100304

10. lacaldehyde reductase (S-propane-1,2-diol forming), EC 1.1.1.77
   proton + (S)-lactaldehyde + Nicotinamide adenine dinucleotide - reduced <-> (S)-propane-1,2-diol + Nicotinamide adenine dinucleotide  (cytosol)
   Genes: (WP_000013562.1 or SA29_RS20680 or WP_000009261.1) or (SA29_RS20680 or WP_000013562.1 or WP_000009261.1)
   Rhea 15936; KEGG R02258; MetaNetX MNXR95714

11. Phosphoglycolate Phosphatase, EC 3.1.3.18
   2-phosphonatoglycolate(3-) + Water -> glycolate + hydrogenphosphate  (cytosol)
   Genes: SA29_RS26525 or WP_000359652.1
   MetaNetX MNXR4193

12. L(+)-tartrate dehydratase, EC 4.2.1.32
   L-tartrate -> Water + Oxaloacetate  (cytosol)
   Genes: SA29_RS16270 or (SA29_RS16265 or SA29_RS29785 or SA29_RS11495)
   MetaNetX MNXR8544

Genes: SA29_RS22925, SA29_RS22910, SA29_RS22915, SA29_RS22920, SA29_RS06025, SA29_RS06020, SA29_RS17765, SA29_RS17760, SA29_RS17755, SA29_RS17220, WP_001096868.1, WP_000183988.1, SA29_RS15510, WP_001097674.1, WP_001075642.1, WP_000985847.1, WP_000153505.1, 1265640.3.3342_44.peg, SA29_RS09775, SA29_RS24520, SA29_RS20365, SA29_RS17215, WP_000943594.1, WP_000013562.1, SA29_RS20680, WP_000009261.1, SA29_RS26525, WP_000359652.1, SA29_RS16270, SA29_RS16265, SA29_RS29785, SA29_RS11495, SA29_RS22890, SA29_RS17210, WP_000178106.1, WP_000765815.1

Subsystem: Glyoxylate and dicarboxylate metabolism